One subsystem of AGORA2 Neisseria meningitidis 2842STDY5881431, a genome-scale metabolic model of Neisseria meningitidis 2842STDY5881431, version 2.01: 41 reactions and 19 genes.
Reactions are grouped by the subsystem they have in other AGORA2 strains.

reaction | equation | compartment | EC | gene rule | PMID
Adenylate Kinase | AMP + ATP ⇌ 2 ADP | cytoplasm | 2.7.4.3 | A1S89_RS00605 | -
adenylate kinase (Inorganic triphosphate) | AMP + triphosphate(5-) ⇌ ADP + Diphosphate | cytoplasm | 2.7.4.3 | A1S89_RS00605 | -
ADPribose Diphosphatase | ADPribose + H2O → AMP + 2 H+ + alpha-D-Ribose 5-phosphate | cytoplasm | 3.6.1.13 | A1S89_RS05990 | -
Adenylosuccinate Synthase | L-aspartate + GTP + IMP → N6-(1,2-Dicarboxyethyl)-AMP + GDP + 2 H+ + phosphate | cytoplasm | 6.3.4.4 | A1S89_RS00615 | -
Ap4A hydrolase | P(1),P(4)-bis(5-adenosyl) tetraphosphate(4-) + H2O → 2 ADP + 2 H+ | cytoplasm | 3.6.1.41 | A1S89_RS08195 | -
3, 5-Bisphosphate Nucleotidase | H2O + adenosine 3,5-bismonophosphate(4-) → AMP + phosphate | cytoplasm | 3.1.3.7, 3.1.3.97 | - | -
Cytidylate Kinase (CMP) | ATP + CMP ⇌ ADP + CDP | cytoplasm | 2.7.4.14, 2.7.4.25 | A1S89_RS01910 | -
Nucleoside-Diphosphate Kinase (ATP:CDP) | ATP + CDP ⇌ ADP + CTP | cytoplasm | 2.7.4.6 | A1S89_RS01945 | -
dCTP deaminase | CTP + H2O + H+ → Ammonium + UTP | cytoplasm | 3.5.4.13 | A1S89_RS00510 | -
CTP Synthase (NH3) | ATP + Ammonium + UTP → ADP + CTP + 2 H+ + phosphate | cytoplasm | 6.3.4.2 | A1S89_RS09830 | -
Nucleoside-Diphosphate Kinase (ATP:UDP) | ATP + UDP ⇌ ADP + UTP | cytoplasm | 2.7.4.6 | A1S89_RS01945 | -
Ribonucleoside-Diphosphate Reductase (CDP) | CDP + Reduced thioredoxin → dCDP + H2O + Oxidized thioredoxin | cytoplasm | 1.17.4.1 | A1S89_RS01860 or A1S89_RS01870 | -
Cytidylate Kinase (dCMP) | ATP + dCMP ⇌ ADP + dCDP | cytoplasm | 2.7.4.13, 2.7.4.14, 2.7.4.25 | A1S89_RS01910 | -
Nucleoside-Diphosphate Kinase (ATP:dCDP) | ATP + dCDP ⇌ ADP + dCTP | cytoplasm | 2.7.4.6 | A1S89_RS01945 | -
dCTP deaminase | dCTP + H2O + H+ → dUTP + Ammonium | cytoplasm | 3.5.4.13 | A1S89_RS00510 | -
Nucleoside-Diphosphate Kinase (ATP:dUDP) | ATP + dUDP ⇌ ADP + dUTP | cytoplasm | 2.7.4.6 | A1S89_RS01945 | -
Deoxyguanylate Kinase (dGMP:ATP) | ATP + dGMP ⇌ ADP + dGDP | cytoplasm | 2.7.4.12, 2.7.4.13, 2.7.4.8 | A1S89_RS05430 | -
Nucleoside-Diphosphate Kinase (ATP:dGDP) | ATP + dGDP ⇌ ADP + dGTP | cytoplasm | 2.7.4.6 | A1S89_RS01945 | -
IMP Dehydrogenase | H2O + IMP + NAD+ → H+ + NADH + Xanthosine 5-phosphate | cytoplasm | 1.1.1.205 | A1S89_RS03195 | -
GMP Synthase | ATP + L-glutamine + H2O + Xanthosine 5-phosphate → AMP + L-glutamate + GMP + 2 H+ + Diphosphate | cytoplasm | 6.3.5.2 | A1S89_RS04265 | -
Guanylate Kinase (GMP:ATP) | ATP + GMP ⇌ ADP + GDP | cytoplasm | 2.7.4.8 | A1S89_RS05430 | -
guanylate kinase (GMPdATP) | dATP + GMP ⇌ dADP + GDP | cytoplasm | 2.7.4.8 | A1S89_RS05430 | -
Nucleoside-Diphosphate Kinase (ATP:dADP) | ATP + dADP ⇌ ADP + dATP | cytoplasm | 2.7.4.6 | A1S89_RS01945 | -
ATP:AMP Phosphotransferase Ec:2.7.4.11 | ATP + dAMP(2-) ⇌ ADP + dADP | cytoplasm | 2.7.4.11 | A1S89_RS00605 | -
5-Nucleotidase (GMP) | GMP + H2O → Guanosine + phosphate | cytoplasm | 3.1.3.5 | A1S89_RS10325 | -
5-Nucleotidase (XMP) | H2O + Xanthosine 5-phosphate → phosphate + xanthosine | cytoplasm | 3.1.3.5 | A1S89_RS10325 | -
Nucleoside-Diphosphate Kinase (ATP:GDP) | ATP + GDP ⇌ ADP + GTP | cytoplasm | 2.7.4.6 | A1S89_RS01945 | -
5-Nucleotidase (dAMP) | dAMP(2-) + H2O → 2-deoxyadenosine + phosphate | cytoplasm | 3.1.3.5, 3.1.3.89 | A1S89_RS10325 | -
5-Nucleotidase (AMP) | AMP + H2O → Adenosine + phosphate | cytoplasm | 3.1.3.5 | A1S89_RS10325 | -
5-Nucleotidase (dGMP) | dGMP + H2O → Deoxyguanosine + phosphate | cytoplasm | 3.1.3.5, 3.1.3.89 | A1S89_RS10325 | -
guanosine-3,5-bis(diphosphate) 3-diphosphatase | H2O + Guanosine 3,5-bis(diphosphate) → GDP + Diphosphate | cytoplasm | 3.1.7.2 | A1S89_RS05420 | -
Ribonucleoside-Diphosphate Reductase (ADP) | ADP + Reduced thioredoxin → dADP + H2O + Oxidized thioredoxin | cytoplasm | 1.17.4.1 | A1S89_RS01860 or A1S89_RS01870 | -
Ribonucleoside-Diphosphate Reductase (GDP) | GDP + Reduced thioredoxin → dGDP + H2O + Oxidized thioredoxin | cytoplasm | 1.17.4.1 | A1S89_RS01860 or A1S89_RS01870 | -
Ribonucleoside-Diphosphate Reductase (UDP) | Reduced thioredoxin + UDP → dUDP + H2O + Oxidized thioredoxin | cytoplasm | 1.17.4.1 | A1S89_RS01860 or A1S89_RS01870 | -
Sulfate Adenylyltransferase | ATP + H+ + sulfate → 5-adenylyl sulfate(2-) + Diphosphate | cytoplasm | 2.7.7.4 | A1S89_RS03260 or A1S89_RS03265 | -
Thymidylate Synthase | dUMP + 5,10-Methylenetetrahydrofolate → 7,8-Dihydrofolate + dTMP | cytoplasm | 2.1.1.45 | A1S89_RS06235 | -
DTMP Kinase | ATP + dTMP → ADP + dTDP | cytoplasm | 2.7.4.12, 2.7.4.13, 2.7.4.9 | A1S89_RS08150 | -
Nucleoside-Diphosphate Kinase (ATP:dTDP) | ATP + dTDP ⇌ ADP + dTTP | cytoplasm | 2.7.4.6 | A1S89_RS01945 | -
UMP Kinase | ATP + UMP ⇌ ADP + UDP | cytoplasm | 2.7.4.14, 2.7.4.22, 2.7.4.4 | - | -
ITPcytidine 5-phosphotransferase | Cytidine + ITP(3-) → CMP + H+ + IDP(3-) | cytoplasm | 2.7.4.14 | A1S89_RS01910 | -
Nucleoside-Diphosphate Kinase (ATP:IDP) | ATP + IDP(3-) ⇌ ADP + ITP(3-) | cytoplasm | 2.7.4.6 | A1S89_RS01945 | -

Genes: A1S89_RS00605, A1S89_RS05990, A1S89_RS00615, A1S89_RS08195, A1S89_RS09830, A1S89_RS01910, A1S89_RS00510, A1S89_RS05430, A1S89_RS08150, A1S89_RS04265, A1S89_RS03195, A1S89_RS01945, A1S89_RS10325, A1S89_RS05420, A1S89_RS01860, A1S89_RS01870, A1S89_RS03260, A1S89_RS03265, A1S89_RS06235

Subsystem: Nucleotide interconversion